KBase model GCF_000247605.1: Fructose and mannose metabolism
Organism: Acetobacterium woodii DSM 1030
4 reactions and 9 genes.
The model file names no subsystems; reactions are grouped by the subsystem or pathway that their identifiers have in BiGG, VMH, KEGG or MetaCyc, so a group may be only a fragment of its pathway.

- ATP + D-fructose-1-phosphate <-> ADP + H+ + D-fructose-1,6-bisphosphate in the cytosol. ATP:D-fructose-1-phosphate 6-phosphotransferase (EC 2.7.1.56), encoded by AWO_RS01725.
- NAD + Sorbitol 6-phosphate <-> NADH + H+ + D-fructose-6-phosphate in the cytosol. D-sorbitol-6-phosphate:NAD 2-oxidoreductase (EC 1.1.1.140), encoded by AWO_RS15125.
- D-fructose-1-phosphate <-> Glycerone-phosphate + D-Glyceraldehyde in the cytosol. D-Fructose 1-phosphate D-glyceraldehyde-3-phosphate-lyase (EC 4.1.2.13), encoded by AWO_RS06495 and AWO_RS09140 and AWO_RS05620 and AWO_RS06445 and AWO_RS11980.
- D-mannose-6-phosphate <-> D-Mannose1-phosphate in the cytosol. D-Mannose 6-phosphate 1,6-phosphomutase (EC 5.4.2.8), encoded by AWO_RS04370 and AWO_RS01185.

Genes: AWO_RS01725, AWO_RS15125, AWO_RS06495, AWO_RS09140, AWO_RS05620, AWO_RS06445, AWO_RS11980, AWO_RS04370, AWO_RS01185